AGORA 1.03 Clostridium tyrobutyricum DSM 2637 = ATCC 25755 = JCM 11008: Glyoxylate and dicarboxylate metabolism
Organism: Clostridium tyrobutyricum DSM 2637 = ATCC 25755 = JCM 11008
10 reactions and 8 genes.

1. Phosphoglycolate Phosphatase, EC 3.1.3.18
   2-phosphonatoglycolate(3-) + H2O → glycolate + phosphate  (cytosol)
   Genes: g.207086.CDS.1774 or g.207086.CDS.2310

2. Glycolate oxidase, EC 1.1.3.15
   glycolate + O2 → glyoxylate + Hydrogen peroxide  (cytosol)
   Genes: (g.207086.CDS.1877 or g.207086.CDS.1254) and unknown gene

3. Glycolate dehydrogenase (NAD), EC 1.1.1.26, 1.1.1.29, 1.1.1.79
   glyoxylate + H+ + NADH → glycolate + NAD+  (cytosol)
   Genes: (g.207086.CDS.245 and g.207086.CDS.245) or g.207086.CDS.245

4. Glycolate oxidase
   glycolate + Ubiquinone-8 → glyoxylate + Ubiquinol-8  (cytosol)
   Genes: unknown genes and (g.207086.CDS.1254 or g.207086.CDS.1877)

5. Glycolate Dehydrogenase (NADP), EC 1.1.1.79
   glyoxylate + H+ + NADPH → glycolate + NADP+  (cytosol)
   Genes: g.207086.CDS.245 and g.207086.CDS.245

6. Glycolate oxidase
   glycolate + Menaquinone 8 → glyoxylate + Menaquinol 8  (cytosol)
   Genes: (g.207086.CDS.1254 or g.207086.CDS.1877) and unknown genes

7. Glycolate oxidase
   2-Demethylmenaquinone 8 + glycolate → 2-Demethylmenaquinol 8 + glyoxylate  (cytosol)
   Genes: unknown genes and (g.207086.CDS.1877 or g.207086.CDS.1254)

8. L(+)-tartrate dehydratase, EC 4.2.1.32
   L-tartrate → H2O + Oxaloacetate  (cytosol)
   Genes: g.207086.CDS.2351 or g.207086.CDS.2476

9. tartronate semialdehyde reductase, EC 1.1.1, 1.1.1.60
   2-Hydroxy-3-oxopropanoate + H+ + NADH ⇌ D-glycerate + NAD+  (cytosol)
   Genes: g.207086.CDS.1263 or g.207086.CDS.1263

10. tartronate semialdehyde reductase, NADP
   2-Hydroxy-3-oxopropanoate + H+ + NADPH → D-glycerate + NADP+  (cytosol)
   Genes: g.207086.CDS.1263 or g.207086.CDS.1263